Reactions with no subsystem in Komagataella phaffii GS115 (part 15 of 115)
Subsystem of modelPP_Hemoglobin (edkerk/pcSecYeastSpecies), a genome-scale metabolic model of Komagataella phaffii GS115. It holds 18080 reactions and 849 genes.

2720. PAS_chr1-1_0447_DSB_OG_M1_ERNG_FLII_NG_Rot2p_complex ER Glycan trimming II
   H2O + PAS_chr1-1_0447_DSB_OG_M1_G2M9 => D-Glucose + PAS_chr1-1_0447_DSB_OG_M1_G1M9  (endoplasmic reticulum)

2721. PAS_chr1-1_0447_DSB_OG_M1_ERNG_FLIII_NG_Rot2p_complex ER Glycan trimming III
   H2O + PAS_chr1-1_0447_DSB_OG_M1_G1M9 => D-Glucose + PAS_chr1-1_0447_DSB_OG_M1_M9  (endoplasmic reticulum)

2722. PAS_chr1-1_0447_DSB_OG_M1_ERNG_FLIV_NG_Mns1p_complex ER demanosylation I
   H2O + PAS_chr1-1_0447_DSB_OG_M1_M9 => D-Mannose + PAS_chr1-1_0447_DSB_OG_M1_M8  (endoplasmic reticulum)

2723. PAS_chr1-1_0447_DSB_OG_M1_M8_s_COPII_normal_ERGL1A_sec_Sec12p_Sar1p_Sec23p_Sec24p_Erv29p_Bet1p_Bos1p_complex Pre budding complex forming for soluble proteins
   H2O + GTP + PAS_chr1-1_0447_DSB_OG_M1_M8 => Phosphate + H+ + GDP + PAS_chr1-1_0447_DSB_OG_M1_M8_COP_coated  (endoplasmic reticulum)

2724. PAS_chr1-1_0447_DSB_OG_M1_M8_s_COPII_normal_ERGL1A_sec_Sec12p_Sar1p_Shl23p_Lst1p_Erv29p_Bet1p_Bos1p_complex Pre budding complex forming for soluble proteins
   H2O + GTP + PAS_chr1-1_0447_DSB_OG_M1_M8 => Phosphate + H+ + GDP + PAS_chr1-1_0447_DSB_OG_M1_M8_COP_coated  (endoplasmic reticulum)

2725. PAS chr1-1 0447 DSB OG M1 M9 ERAD misfold sec Kar2p complex
   9 ATP + 9 H2O + PAS_chr1-1_0447_DSB_OG_M1_M9 => 9 ADP + 9 Phosphate + 9 H+ + PAS_chr1-1_0447_DSB_OG_M1_M9_misf  (endoplasmic reticulum)

2726. PAS chr1-1 0447 DSB OG M1 M9 ERAD2A sec Pdi1p complex
   2 Reduced glutathione + PAS_chr1-1_0447_DSB_OG_M1_M9_misf => 2 H+ + Oxidized glutathione + PAS_chr1-1_0447_DSB_OG_M1_M9_misf_G1  (endoplasmic reticulum)

2727. PAS_chr1-1_0447_DSB_OG_M1_M9_ER demanosylation_s_ERAD3A_sec_Mns1p_complex
   H2O + PAS_chr1-1_0447_DSB_OG_M1_M9_misf_G1 => D-Mannose + PAS_chr1-1_0447_DSB_OG_M1_M9_misf_G2  (endoplasmic reticulum)

2728. PAS_chr1-1_0447_DSB_OG_M1_M9_ERNG_FL_NG_Htm1p_Pdi1P complex ER demanosylation
   H2O + PAS_chr1-1_0447_DSB_OG_M1_M9_misf_G2 => D-Mannose + PAS_chr1-1_0447_DSB_OG_M1_M9_misf_G3  (endoplasmic reticulum)

2729. PAS chr1-1 0447 DSB OG M1 M9 GPImisfoldII
   PAS_chr1-1_0447_DSB_OG_M1_M9_misf_G3 => PAS_chr1-1_0447_DSB_OG_M1_M9_misf_G4  (endoplasmic reticulum)

2730. PAS_chr1-1_0447_DSB_OG_M1_M9_Survaliancecplx formation of misfoled protein_Yos9p_Hrd3p_Hrd1p_Usa1p_Der1p
   PAS_chr1-1_0447_DSB_OG_M1_M9_misf_G4 => PAS_chr1-1_0447_DSB_OG_M1_M9_misf_G5  (endoplasmic reticulum)

2731. PAS chr1-1 0447 DSB OG M1 M9 cycle accumulation sec pdi1p ero1p complex
   10 Oxygen + 20 Reduced glutathione + PAS_chr1-1_0447_DSB_OG_M1_M9_misf => 10 H2O2 + 10 Oxidized glutathione + PAS_chr1-1_0447_DSB_OG_M1_M9_misf2  (endoplasmic reticulum)

2732. PAS chr1-1 0447 DSB OG M1 M9 cycle accumulation sec acc kar2p complex
   90 ATP + 90 H2O + PAS_chr1-1_0447_DSB_OG_M1_M9_misf2 => 90 ADP + 90 Phosphate + 90 H+ + PAS_chr1-1_0447_DSB_OG_M1_M9_misfolding_acc  (endoplasmic reticulum)

2733. PAS_chr1-3_0066_ERNG_NG_OSTC_complex ER N-glycosylation
   2 (Glc)3(GlcNAc)2(Man)9(PP-Dol)1 + PAS_chr1-3_0066 => 2 Dolichyl phosphate + PAS_chr1-3_0066_G3M9  (endoplasmic reticulum)

2734. PAS_chr1-3_0066_ERNG_FLI_NG_Cwh41p_complex ER Glycan trimming I
   2 H2O + PAS_chr1-3_0066_G3M9 => 2 D-Glucose + PAS_chr1-3_0066_G2M9  (endoplasmic reticulum)

2735. PAS_chr1-3_0066_ERNG_FLII_NG_Rot2p_complex ER Glycan trimming II
   2 H2O + PAS_chr1-3_0066_G2M9 => 2 D-Glucose + PAS_chr1-3_0066_G1M9  (endoplasmic reticulum)

2736. PAS_chr1-3_0066_ERNG_FLIII_NG_Rot2p_complex ER Glycan trimming III
   2 H2O + PAS_chr1-3_0066_G1M9 => 2 D-Glucose + PAS_chr1-3_0066_M9  (endoplasmic reticulum)

2737. PAS_chr1-3_0066_ERNG_FLIV_NG_Mns1p_complex ER demanosylation I
   2 H2O + PAS_chr1-3_0066_M9 => 2 D-Mannose + PAS_chr1-3_0066_M8  (endoplasmic reticulum)

2738. PAS_chr1-3_0066_M8_COPII_TransM_ERGL1B_sec_Sec12p_Sar1p_Sec23p_Sec24p_Bet1p_Bos1p_complex Pre budding complex forming for soluble proteins
   H2O + GTP + PAS_chr1-3_0066_M8 => Phosphate + H+ + GDP + PAS_chr1-3_0066_M8_COP_coated  (endoplasmic reticulum)

2739. PAS_chr1-3_0066_M8_COPII_TransM_ERGL1B_sec_Sec12p_Sar1p_Shl23p_Lst1p_Bet1p_Bos1p_complex Pre budding complex forming for soluble proteins
   H2O + GTP + PAS_chr1-3_0066_M8 => Phosphate + H+ + GDP + PAS_chr1-3_0066_M8_COP_coated  (endoplasmic reticulum)

2740. PAS chr1-3 0066 M9 ERAD misfold sec Kar2p complex
   21 ATP + 21 H2O + PAS_chr1-3_0066_M9 => 21 ADP + 21 Phosphate + 21 H+ + PAS_chr1-3_0066_M9_misf  (endoplasmic reticulum)

2741. PAS chr1-3 0066 M9 ERAD2B
   PAS_chr1-3_0066_M9_misf => PAS_chr1-3_0066_M9_misf_G1  (endoplasmic reticulum)

2742. PAS_chr1-3_0066_M9_ER demanosylation_s_ERAD3A_sec_Mns1p_complex
   2 H2O + PAS_chr1-3_0066_M9_misf_G1 => 2 D-Mannose + PAS_chr1-3_0066_M9_misf_G2  (endoplasmic reticulum)

2743. PAS_chr1-3_0066_M9_ERNG_FL_NG_Htm1p_Pdi1P complex ER demanosylation
   2 H2O + PAS_chr1-3_0066_M9_misf_G2 => 2 D-Mannose + PAS_chr1-3_0066_M9_misf_G3  (endoplasmic reticulum)

2744. PAS chr1-3 0066 M9 GPImisfoldII
   PAS_chr1-3_0066_M9_misf_G3 => PAS_chr1-3_0066_M9_misf_G4  (endoplasmic reticulum)

2745. PAS chr1-3 0066 M9 sec Ubc6p Ubc7p Hrd1p Hrd3p Der1p complex
   PAS_chr1-3_0066_M9_misf_G4 => PAS_chr1-3_0066_M9_misf_G5  (endoplasmic reticulum)

2746. PAS chr1-3 0066 M9 ERADM2 sec Ubc6p Ubc7p Doa10p complex
   PAS_chr1-3_0066_M9_misf_G4 => PAS_chr1-3_0066_M9_misf_G5  (endoplasmic reticulum)

2747. PAS chr1-3 0066 M9 cycle accumulation
   PAS_chr1-3_0066_M9_misf => PAS_chr1-3_0066_M9_misf2  (endoplasmic reticulum)

2748. PAS chr1-3 0066 M9 cycle accumulation sec acc kar2p complex
   210 ATP + 210 H2O + PAS_chr1-3_0066_M9_misf2 => 210 ADP + 210 Phosphate + 210 H+ + PAS_chr1-3_0066_M9_misfolding_acc  (endoplasmic reticulum)

2749. PAS_chr1-3_0138_ERNG_NG_OSTC_complex ER N-glycosylation
   2 (Glc)3(GlcNAc)2(Man)9(PP-Dol)1 + PAS_chr1-3_0138 => 2 Dolichyl phosphate + PAS_chr1-3_0138_G3M9  (endoplasmic reticulum)

2750. PAS_chr1-3_0138_ERNG_FLI_NG_Cwh41p_complex ER Glycan trimming I
   2 H2O + PAS_chr1-3_0138_G3M9 => 2 D-Glucose + PAS_chr1-3_0138_G2M9  (endoplasmic reticulum)

2751. PAS_chr1-3_0138_ERNG_FLII_NG_Rot2p_complex ER Glycan trimming II
   2 H2O + PAS_chr1-3_0138_G2M9 => 2 D-Glucose + PAS_chr1-3_0138_G1M9  (endoplasmic reticulum)

2752. PAS_chr1-3_0138_ERNG_FLIII_NG_Rot2p_complex ER Glycan trimming III
   2 H2O + PAS_chr1-3_0138_G1M9 => 2 D-Glucose + PAS_chr1-3_0138_M9  (endoplasmic reticulum)

2753. PAS_chr1-3_0138_ERNG_FLIV_NG_Mns1p_complex ER demanosylation I
   2 H2O + PAS_chr1-3_0138_M9 => 2 D-Mannose + PAS_chr1-3_0138_M8  (endoplasmic reticulum)

2754. PAS_chr1-3_0138_M8_COPII_TransM_ERGL1B_sec_Sec12p_Sar1p_Sec23p_Sec24p_Bet1p_Bos1p_complex Pre budding complex forming for soluble proteins
   H2O + GTP + PAS_chr1-3_0138_M8 => Phosphate + H+ + GDP + PAS_chr1-3_0138_M8_COP_coated  (endoplasmic reticulum)

2755. PAS_chr1-3_0138_M8_COPII_TransM_ERGL1B_sec_Sec12p_Sar1p_Shl23p_Lst1p_Bet1p_Bos1p_complex Pre budding complex forming for soluble proteins
   H2O + GTP + PAS_chr1-3_0138_M8 => Phosphate + H+ + GDP + PAS_chr1-3_0138_M8_COP_coated  (endoplasmic reticulum)

2756. PAS chr1-3 0138 M9 ERAD misfold sec Kar2p complex
   10 ATP + 10 H2O + PAS_chr1-3_0138_M9 => 10 ADP + 10 Phosphate + 10 H+ + PAS_chr1-3_0138_M9_misf  (endoplasmic reticulum)

2757. PAS chr1-3 0138 M9 ERAD2B
   PAS_chr1-3_0138_M9_misf => PAS_chr1-3_0138_M9_misf_G1  (endoplasmic reticulum)

2758. PAS_chr1-3_0138_M9_ER demanosylation_s_ERAD3A_sec_Mns1p_complex
   2 H2O + PAS_chr1-3_0138_M9_misf_G1 => 2 D-Mannose + PAS_chr1-3_0138_M9_misf_G2  (endoplasmic reticulum)

2759. PAS_chr1-3_0138_M9_ERNG_FL_NG_Htm1p_Pdi1P complex ER demanosylation
   2 H2O + PAS_chr1-3_0138_M9_misf_G2 => 2 D-Mannose + PAS_chr1-3_0138_M9_misf_G3  (endoplasmic reticulum)

2760. PAS chr1-3 0138 M9 GPImisfoldII
   PAS_chr1-3_0138_M9_misf_G3 => PAS_chr1-3_0138_M9_misf_G4  (endoplasmic reticulum)

2761. PAS_chr1-3_0138_M9_Survaliancecplx formation of misfoled protein_Yos9p_Hrd3p_Hrd1p_Usa1p_Der1p
   PAS_chr1-3_0138_M9_misf_G4 => PAS_chr1-3_0138_M9_misf_G5  (endoplasmic reticulum)

2762. PAS chr1-3 0138 M9 cycle accumulation
   PAS_chr1-3_0138_M9_misf => PAS_chr1-3_0138_M9_misf2  (endoplasmic reticulum)

2763. PAS chr1-3 0138 M9 cycle accumulation sec acc kar2p complex
   100 ATP + 100 H2O + PAS_chr1-3_0138_M9_misf2 => 100 ADP + 100 Phosphate + 100 H+ + PAS_chr1-3_0138_M9_misfolding_acc  (endoplasmic reticulum)

2764. PAS_chr1-3_0153_ERNG_NG_OSTC_complex ER N-glycosylation
   2 (Glc)3(GlcNAc)2(Man)9(PP-Dol)1 + PAS_chr1-3_0153 => 2 Dolichyl phosphate + PAS_chr1-3_0153_G3M9  (endoplasmic reticulum)

2765. PAS_chr1-3_0153_ERNG_FLI_NG_Cwh41p_complex ER Glycan trimming I
   2 H2O + PAS_chr1-3_0153_G3M9 => 2 D-Glucose + PAS_chr1-3_0153_G2M9  (endoplasmic reticulum)

2766. PAS_chr1-3_0153_ERNG_FLII_NG_Rot2p_complex ER Glycan trimming II
   2 H2O + PAS_chr1-3_0153_G2M9 => 2 D-Glucose + PAS_chr1-3_0153_G1M9  (endoplasmic reticulum)

2767. PAS_chr1-3_0153_ERNG_FLIII_NG_Rot2p_complex ER Glycan trimming III
   2 H2O + PAS_chr1-3_0153_G1M9 => 2 D-Glucose + PAS_chr1-3_0153_M9  (endoplasmic reticulum)

2768. PAS_chr1-3_0153_ERNG_FLIV_NG_Mns1p_complex ER demanosylation I
   2 H2O + PAS_chr1-3_0153_M9 => 2 D-Mannose + PAS_chr1-3_0153_M8  (endoplasmic reticulum)

2769. PAS_chr1-3_0153_M8_COPII_TransM_ERGL1B_sec_Sec12p_Sar1p_Sec23p_Sec24p_Bet1p_Bos1p_complex Pre budding complex forming for soluble proteins
   H2O + GTP + PAS_chr1-3_0153_M8 => Phosphate + H+ + GDP + PAS_chr1-3_0153_M8_COP_coated  (endoplasmic reticulum)

2770. PAS_chr1-3_0153_M8_COPII_TransM_ERGL1B_sec_Sec12p_Sar1p_Shl23p_Lst1p_Bet1p_Bos1p_complex Pre budding complex forming for soluble proteins
   H2O + GTP + PAS_chr1-3_0153_M8 => Phosphate + H+ + GDP + PAS_chr1-3_0153_M8_COP_coated  (endoplasmic reticulum)

2771. PAS chr1-3 0153 M9 ERAD misfold sec Kar2p complex
   13 ATP + 13 H2O + PAS_chr1-3_0153_M9 => 13 ADP + 13 Phosphate + 13 H+ + PAS_chr1-3_0153_M9_misf  (endoplasmic reticulum)

2772. PAS chr1-3 0153 M9 ERAD2B
   PAS_chr1-3_0153_M9_misf => PAS_chr1-3_0153_M9_misf_G1  (endoplasmic reticulum)

2773. PAS_chr1-3_0153_M9_ER demanosylation_s_ERAD3A_sec_Mns1p_complex
   2 H2O + PAS_chr1-3_0153_M9_misf_G1 => 2 D-Mannose + PAS_chr1-3_0153_M9_misf_G2  (endoplasmic reticulum)

2774. PAS_chr1-3_0153_M9_ERNG_FL_NG_Htm1p_Pdi1P complex ER demanosylation
   2 H2O + PAS_chr1-3_0153_M9_misf_G2 => 2 D-Mannose + PAS_chr1-3_0153_M9_misf_G3  (endoplasmic reticulum)

2775. PAS chr1-3 0153 M9 GPImisfoldII
   PAS_chr1-3_0153_M9_misf_G3 => PAS_chr1-3_0153_M9_misf_G4  (endoplasmic reticulum)

2776. PAS chr1-3 0153 M9 sec Ubc6p Ubc7p Hrd1p Hrd3p Der1p complex
   PAS_chr1-3_0153_M9_misf_G4 => PAS_chr1-3_0153_M9_misf_G5  (endoplasmic reticulum)

2777. PAS chr1-3 0153 M9 ERADM2 sec Ubc6p Ubc7p Doa10p complex
   PAS_chr1-3_0153_M9_misf_G4 => PAS_chr1-3_0153_M9_misf_G5  (endoplasmic reticulum)

2778. PAS chr1-3 0153 M9 cycle accumulation
   PAS_chr1-3_0153_M9_misf => PAS_chr1-3_0153_M9_misf2  (endoplasmic reticulum)

2779. PAS chr1-3 0153 M9 cycle accumulation sec acc kar2p complex
   130 ATP + 130 H2O + PAS_chr1-3_0153_M9_misf2 => 130 ADP + 130 Phosphate + 130 H+ + PAS_chr1-3_0153_M9_misfolding_acc  (endoplasmic reticulum)

2780. PAS_chr1-3_0156_OG_M1_ERNG_NG_OSTC_complex ER N-glycosylation
   (Glc)3(GlcNAc)2(Man)9(PP-Dol)1 + PAS_chr1-3_0156_OG_M1 => Dolichyl phosphate + PAS_chr1-3_0156_OG_M1_G3M9  (endoplasmic reticulum)

2781. PAS_chr1-3_0156_OG_M1_ERNG_FLI_NG_Cwh41p_complex ER Glycan trimming I
   H2O + PAS_chr1-3_0156_OG_M1_G3M9 => D-Glucose + PAS_chr1-3_0156_OG_M1_G2M9  (endoplasmic reticulum)

2782. PAS_chr1-3_0156_OG_M1_ERNG_FLII_NG_Rot2p_complex ER Glycan trimming II
   H2O + PAS_chr1-3_0156_OG_M1_G2M9 => D-Glucose + PAS_chr1-3_0156_OG_M1_G1M9  (endoplasmic reticulum)

2783. PAS_chr1-3_0156_OG_M1_ERNG_FLIII_NG_Rot2p_complex ER Glycan trimming III
   H2O + PAS_chr1-3_0156_OG_M1_G1M9 => D-Glucose + PAS_chr1-3_0156_OG_M1_M9  (endoplasmic reticulum)

2784. PAS_chr1-3_0156_OG_M1_ERNG_FLIV_NG_Mns1p_complex ER demanosylation I
   H2O + PAS_chr1-3_0156_OG_M1_M9 => D-Mannose + PAS_chr1-3_0156_OG_M1_M8  (endoplasmic reticulum)

2785. PAS_chr1-3_0156_OG_M1_M8_COPII_TransM_ERGL1B_sec_Sec12p_Sar1p_Sec23p_Sec24p_Bet1p_Bos1p_complex Pre budding complex forming for soluble proteins
   H2O + GTP + PAS_chr1-3_0156_OG_M1_M8 => Phosphate + H+ + GDP + PAS_chr1-3_0156_OG_M1_M8_COP_coated  (endoplasmic reticulum)

2786. PAS_chr1-3_0156_OG_M1_M8_COPII_TransM_ERGL1B_sec_Sec12p_Sar1p_Shl23p_Lst1p_Bet1p_Bos1p_complex Pre budding complex forming for soluble proteins
   H2O + GTP + PAS_chr1-3_0156_OG_M1_M8 => Phosphate + H+ + GDP + PAS_chr1-3_0156_OG_M1_M8_COP_coated  (endoplasmic reticulum)

2787. PAS chr1-3 0156 OG M1 M9 ERAD misfold sec Kar2p complex
   7 ATP + 7 H2O + PAS_chr1-3_0156_OG_M1_M9 => 7 ADP + 7 Phosphate + 7 H+ + PAS_chr1-3_0156_OG_M1_M9_misf  (endoplasmic reticulum)

2788. PAS chr1-3 0156 OG M1 M9 ERAD2B
   PAS_chr1-3_0156_OG_M1_M9_misf => PAS_chr1-3_0156_OG_M1_M9_misf_G1  (endoplasmic reticulum)

2789. PAS_chr1-3_0156_OG_M1_M9_ER demanosylation_s_ERAD3A_sec_Mns1p_complex
   H2O + PAS_chr1-3_0156_OG_M1_M9_misf_G1 => D-Mannose + PAS_chr1-3_0156_OG_M1_M9_misf_G2  (endoplasmic reticulum)

2790. PAS_chr1-3_0156_OG_M1_M9_ERNG_FL_NG_Htm1p_Pdi1P complex ER demanosylation
   H2O + PAS_chr1-3_0156_OG_M1_M9_misf_G2 => D-Mannose + PAS_chr1-3_0156_OG_M1_M9_misf_G3  (endoplasmic reticulum)

2791. PAS chr1-3 0156 OG M1 M9 GPImisfoldII
   PAS_chr1-3_0156_OG_M1_M9_misf_G3 => PAS_chr1-3_0156_OG_M1_M9_misf_G4  (endoplasmic reticulum)

2792. PAS chr1-3 0156 OG M1 M9 sec Ubc6p Ubc7p Hrd1p Hrd3p Der1p complex
   PAS_chr1-3_0156_OG_M1_M9_misf_G4 => PAS_chr1-3_0156_OG_M1_M9_misf_G5  (endoplasmic reticulum)

2793. PAS chr1-3 0156 OG M1 M9 ERADM2 sec Ubc6p Ubc7p Doa10p complex
   PAS_chr1-3_0156_OG_M1_M9_misf_G4 => PAS_chr1-3_0156_OG_M1_M9_misf_G5  (endoplasmic reticulum)

2794. PAS chr1-3 0156 OG M1 M9 cycle accumulation
   PAS_chr1-3_0156_OG_M1_M9_misf => PAS_chr1-3_0156_OG_M1_M9_misf2  (endoplasmic reticulum)

2795. PAS chr1-3 0156 OG M1 M9 cycle accumulation sec acc kar2p complex
   70 ATP + 70 H2O + PAS_chr1-3_0156_OG_M1_M9_misf2 => 70 ADP + 70 Phosphate + 70 H+ + PAS_chr1-3_0156_OG_M1_M9_misfolding_acc  (endoplasmic reticulum)

2796. PAS_chr1-3_0225_OG_M1_ERNG_NG_OSTC_complex ER N-glycosylation
   (Glc)3(GlcNAc)2(Man)9(PP-Dol)1 + PAS_chr1-3_0225_OG_M1 => Dolichyl phosphate + PAS_chr1-3_0225_OG_M1_G3M9  (endoplasmic reticulum)

2797. PAS_chr1-3_0225_OG_M1_ERNG_FLI_NG_Cwh41p_complex ER Glycan trimming I
   H2O + PAS_chr1-3_0225_OG_M1_G3M9 => D-Glucose + PAS_chr1-3_0225_OG_M1_G2M9  (endoplasmic reticulum)

2798. PAS_chr1-3_0225_OG_M1_ERNG_FLII_NG_Rot2p_complex ER Glycan trimming II
   H2O + PAS_chr1-3_0225_OG_M1_G2M9 => D-Glucose + PAS_chr1-3_0225_OG_M1_G1M9  (endoplasmic reticulum)

2799. PAS_chr1-3_0225_OG_M1_ERNG_FLIII_NG_Rot2p_complex ER Glycan trimming III
   H2O + PAS_chr1-3_0225_OG_M1_G1M9 => D-Glucose + PAS_chr1-3_0225_OG_M1_M9  (endoplasmic reticulum)

2800. PAS_chr1-3_0225_OG_M1_ERNG_FLIV_NG_Mns1p_complex ER demanosylation I
   H2O + PAS_chr1-3_0225_OG_M1_M9 => D-Mannose + PAS_chr1-3_0225_OG_M1_M8  (endoplasmic reticulum)

2801. PAS_chr1-3_0225_OG_M1_M8_COPII_TransM_ERGL1B_sec_Sec12p_Sar1p_Sec23p_Sec24p_Bet1p_Bos1p_complex Pre budding complex forming for soluble proteins
   H2O + GTP + PAS_chr1-3_0225_OG_M1_M8 => Phosphate + H+ + GDP + PAS_chr1-3_0225_OG_M1_M8_COP_coated  (endoplasmic reticulum)

2802. PAS_chr1-3_0225_OG_M1_M8_COPII_TransM_ERGL1B_sec_Sec12p_Sar1p_Shl23p_Lst1p_Bet1p_Bos1p_complex Pre budding complex forming for soluble proteins
   H2O + GTP + PAS_chr1-3_0225_OG_M1_M8 => Phosphate + H+ + GDP + PAS_chr1-3_0225_OG_M1_M8_COP_coated  (endoplasmic reticulum)

2803. PAS chr1-3 0225 OG M1 M9 ERAD misfold sec Kar2p complex
   43 ATP + 43 H2O + PAS_chr1-3_0225_OG_M1_M9 => 43 ADP + 43 Phosphate + 43 H+ + PAS_chr1-3_0225_OG_M1_M9_misf  (endoplasmic reticulum)

2804. PAS chr1-3 0225 OG M1 M9 ERAD2B
   PAS_chr1-3_0225_OG_M1_M9_misf => PAS_chr1-3_0225_OG_M1_M9_misf_G1  (endoplasmic reticulum)

2805. PAS_chr1-3_0225_OG_M1_M9_ER demanosylation_s_ERAD3A_sec_Mns1p_complex
   H2O + PAS_chr1-3_0225_OG_M1_M9_misf_G1 => D-Mannose + PAS_chr1-3_0225_OG_M1_M9_misf_G2  (endoplasmic reticulum)

2806. PAS_chr1-3_0225_OG_M1_M9_ERNG_FL_NG_Htm1p_Pdi1P complex ER demanosylation
   H2O + PAS_chr1-3_0225_OG_M1_M9_misf_G2 => D-Mannose + PAS_chr1-3_0225_OG_M1_M9_misf_G3  (endoplasmic reticulum)

2807. PAS chr1-3 0225 OG M1 M9 GPImisfoldII
   PAS_chr1-3_0225_OG_M1_M9_misf_G3 => PAS_chr1-3_0225_OG_M1_M9_misf_G4  (endoplasmic reticulum)

2808. PAS chr1-3 0225 OG M1 M9 sec Ubc6p Ubc7p Hrd1p Hrd3p Der1p complex
   PAS_chr1-3_0225_OG_M1_M9_misf_G4 => PAS_chr1-3_0225_OG_M1_M9_misf_G5  (endoplasmic reticulum)

2809. PAS chr1-3 0225 OG M1 M9 ERADM2 sec Ubc6p Ubc7p Doa10p complex
   PAS_chr1-3_0225_OG_M1_M9_misf_G4 => PAS_chr1-3_0225_OG_M1_M9_misf_G5  (endoplasmic reticulum)

2810. PAS chr1-3 0225 OG M1 M9 cycle accumulation
   PAS_chr1-3_0225_OG_M1_M9_misf => PAS_chr1-3_0225_OG_M1_M9_misf2  (endoplasmic reticulum)

2811. PAS chr1-3 0225 OG M1 M9 cycle accumulation sec acc kar2p complex
   430 ATP + 430 H2O + PAS_chr1-3_0225_OG_M1_M9_misf2 => 430 ADP + 430 Phosphate + 430 H+ + PAS_chr1-3_0225_OG_M1_M9_misfolding_acc  (endoplasmic reticulum)

2812. PAS_chr1-4_0017_OG_M1_ERNG_NG_OSTC_complex ER N-glycosylation
   2 (Glc)3(GlcNAc)2(Man)9(PP-Dol)1 + PAS_chr1-4_0017_OG_M1 => 2 Dolichyl phosphate + PAS_chr1-4_0017_OG_M1_G3M9  (endoplasmic reticulum)

2813. PAS_chr1-4_0017_OG_M1_ERNG_FLI_NG_Cwh41p_complex ER Glycan trimming I
   2 H2O + PAS_chr1-4_0017_OG_M1_G3M9 => 2 D-Glucose + PAS_chr1-4_0017_OG_M1_G2M9  (endoplasmic reticulum)

2814. PAS_chr1-4_0017_OG_M1_ERNG_FLII_NG_Rot2p_complex ER Glycan trimming II
   2 H2O + PAS_chr1-4_0017_OG_M1_G2M9 => 2 D-Glucose + PAS_chr1-4_0017_OG_M1_G1M9  (endoplasmic reticulum)

2815. PAS_chr1-4_0017_OG_M1_ERNG_FLIII_NG_Rot2p_complex ER Glycan trimming III
   2 H2O + PAS_chr1-4_0017_OG_M1_G1M9 => 2 D-Glucose + PAS_chr1-4_0017_OG_M1_M9  (endoplasmic reticulum)

2816. PAS_chr1-4_0017_OG_M1_ERNG_FLIV_NG_Mns1p_complex ER demanosylation I
   2 H2O + PAS_chr1-4_0017_OG_M1_M9 => 2 D-Mannose + PAS_chr1-4_0017_OG_M1_M8  (endoplasmic reticulum)

2817. PAS_chr1-4_0017_OG_M1_M8_COPII_TransM_ERGL1B_sec_Sec12p_Sar1p_Sec23p_Sec24p_Bet1p_Bos1p_complex Pre budding complex forming for soluble proteins
   H2O + GTP + PAS_chr1-4_0017_OG_M1_M8 => Phosphate + H+ + GDP + PAS_chr1-4_0017_OG_M1_M8_COP_coated  (endoplasmic reticulum)

2818. PAS_chr1-4_0017_OG_M1_M8_COPII_TransM_ERGL1B_sec_Sec12p_Sar1p_Shl23p_Lst1p_Bet1p_Bos1p_complex Pre budding complex forming for soluble proteins
   H2O + GTP + PAS_chr1-4_0017_OG_M1_M8 => Phosphate + H+ + GDP + PAS_chr1-4_0017_OG_M1_M8_COP_coated  (endoplasmic reticulum)

2819. PAS chr1-4 0017 OG M1 M9 ERAD misfold sec Kar2p complex
   15 ATP + 15 H2O + PAS_chr1-4_0017_OG_M1_M9 => 15 ADP + 15 Phosphate + 15 H+ + PAS_chr1-4_0017_OG_M1_M9_misf  (endoplasmic reticulum)

2820. PAS chr1-4 0017 OG M1 M9 ERAD2B
   PAS_chr1-4_0017_OG_M1_M9_misf => PAS_chr1-4_0017_OG_M1_M9_misf_G1  (endoplasmic reticulum)

2821. PAS_chr1-4_0017_OG_M1_M9_ER demanosylation_s_ERAD3A_sec_Mns1p_complex
   2 H2O + PAS_chr1-4_0017_OG_M1_M9_misf_G1 => 2 D-Mannose + PAS_chr1-4_0017_OG_M1_M9_misf_G2  (endoplasmic reticulum)

2822. PAS_chr1-4_0017_OG_M1_M9_ERNG_FL_NG_Htm1p_Pdi1P complex ER demanosylation
   2 H2O + PAS_chr1-4_0017_OG_M1_M9_misf_G2 => 2 D-Mannose + PAS_chr1-4_0017_OG_M1_M9_misf_G3  (endoplasmic reticulum)

2823. PAS chr1-4 0017 OG M1 M9 GPImisfoldII
   PAS_chr1-4_0017_OG_M1_M9_misf_G3 => PAS_chr1-4_0017_OG_M1_M9_misf_G4  (endoplasmic reticulum)

2824. PAS chr1-4 0017 OG M1 M9 sec Ubc6p Ubc7p Hrd1p Hrd3p Der1p complex
   PAS_chr1-4_0017_OG_M1_M9_misf_G4 => PAS_chr1-4_0017_OG_M1_M9_misf_G5  (endoplasmic reticulum)

2825. PAS chr1-4 0017 OG M1 M9 ERADM2 sec Ubc6p Ubc7p Doa10p complex
   PAS_chr1-4_0017_OG_M1_M9_misf_G4 => PAS_chr1-4_0017_OG_M1_M9_misf_G5  (endoplasmic reticulum)

2826. PAS chr1-4 0017 OG M1 M9 cycle accumulation
   PAS_chr1-4_0017_OG_M1_M9_misf => PAS_chr1-4_0017_OG_M1_M9_misf2  (endoplasmic reticulum)

2827. PAS chr1-4 0017 OG M1 M9 cycle accumulation sec acc kar2p complex
   150 ATP + 150 H2O + PAS_chr1-4_0017_OG_M1_M9_misf2 => 150 ADP + 150 Phosphate + 150 H+ + PAS_chr1-4_0017_OG_M1_M9_misfolding_acc  (endoplasmic reticulum)

2828. PAS_chr1-4_0050_ERNG_NG_OSTC_complex ER N-glycosylation
   (Glc)3(GlcNAc)2(Man)9(PP-Dol)1 + PAS_chr1-4_0050 => Dolichyl phosphate + PAS_chr1-4_0050_G3M9  (endoplasmic reticulum)

2829. PAS_chr1-4_0050_ERNG_FLI_NG_Cwh41p_complex ER Glycan trimming I
   H2O + PAS_chr1-4_0050_G3M9 => D-Glucose + PAS_chr1-4_0050_G2M9  (endoplasmic reticulum)

2830. PAS_chr1-4_0050_ERNG_FLII_NG_Rot2p_complex ER Glycan trimming II
   H2O + PAS_chr1-4_0050_G2M9 => D-Glucose + PAS_chr1-4_0050_G1M9  (endoplasmic reticulum)

2831. PAS_chr1-4_0050_ERNG_FLIII_NG_Rot2p_complex ER Glycan trimming III
   H2O + PAS_chr1-4_0050_G1M9 => D-Glucose + PAS_chr1-4_0050_M9  (endoplasmic reticulum)

2832. PAS_chr1-4_0050_ERNG_FLIV_NG_Mns1p_complex ER demanosylation I
   H2O + PAS_chr1-4_0050_M9 => D-Mannose + PAS_chr1-4_0050_M8  (endoplasmic reticulum)

2833. PAS_chr1-4_0050_M8_COPII_TransM_ERGL1B_sec_Sec12p_Sar1p_Sec23p_Sec24p_Bet1p_Bos1p_complex Pre budding complex forming for soluble proteins
   H2O + GTP + PAS_chr1-4_0050_M8 => Phosphate + H+ + GDP + PAS_chr1-4_0050_M8_COP_coated  (endoplasmic reticulum)

2834. PAS_chr1-4_0050_M8_COPII_TransM_ERGL1B_sec_Sec12p_Sar1p_Shl23p_Lst1p_Bet1p_Bos1p_complex Pre budding complex forming for soluble proteins
   H2O + GTP + PAS_chr1-4_0050_M8 => Phosphate + H+ + GDP + PAS_chr1-4_0050_M8_COP_coated  (endoplasmic reticulum)

2835. PAS chr1-4 0050 M9 ERAD misfold sec Kar2p complex
   11 ATP + 11 H2O + PAS_chr1-4_0050_M9 => 11 ADP + 11 Phosphate + 11 H+ + PAS_chr1-4_0050_M9_misf  (endoplasmic reticulum)

2836. PAS chr1-4 0050 M9 ERAD2B
   PAS_chr1-4_0050_M9_misf => PAS_chr1-4_0050_M9_misf_G1  (endoplasmic reticulum)

2837. PAS_chr1-4_0050_M9_ER demanosylation_s_ERAD3A_sec_Mns1p_complex
   H2O + PAS_chr1-4_0050_M9_misf_G1 => D-Mannose + PAS_chr1-4_0050_M9_misf_G2  (endoplasmic reticulum)

2838. PAS_chr1-4_0050_M9_ERNG_FL_NG_Htm1p_Pdi1P complex ER demanosylation
   H2O + PAS_chr1-4_0050_M9_misf_G2 => D-Mannose + PAS_chr1-4_0050_M9_misf_G3  (endoplasmic reticulum)

2839. PAS chr1-4 0050 M9 GPImisfoldII
   PAS_chr1-4_0050_M9_misf_G3 => PAS_chr1-4_0050_M9_misf_G4  (endoplasmic reticulum)

2840. PAS chr1-4 0050 M9 sec Ubc6p Ubc7p Hrd1p Hrd3p Der1p complex
   PAS_chr1-4_0050_M9_misf_G4 => PAS_chr1-4_0050_M9_misf_G5  (endoplasmic reticulum)

2841. PAS chr1-4 0050 M9 ERADM2 sec Ubc6p Ubc7p Doa10p complex
   PAS_chr1-4_0050_M9_misf_G4 => PAS_chr1-4_0050_M9_misf_G5  (endoplasmic reticulum)

2842. PAS chr1-4 0050 M9 cycle accumulation
   PAS_chr1-4_0050_M9_misf => PAS_chr1-4_0050_M9_misf2  (endoplasmic reticulum)

2843. PAS chr1-4 0050 M9 cycle accumulation sec acc kar2p complex
   110 ATP + 110 H2O + PAS_chr1-4_0050_M9_misf2 => 110 ADP + 110 Phosphate + 110 H+ + PAS_chr1-4_0050_M9_misfolding_acc  (endoplasmic reticulum)

2844. PAS_chr1-4_0080_ERNG_NG_OSTC_complex ER N-glycosylation
   (Glc)3(GlcNAc)2(Man)9(PP-Dol)1 + PAS_chr1-4_0080 => Dolichyl phosphate + PAS_chr1-4_0080_G3M9  (endoplasmic reticulum)

2845. PAS_chr1-4_0080_ERNG_FLI_NG_Cwh41p_complex ER Glycan trimming I
   H2O + PAS_chr1-4_0080_G3M9 => D-Glucose + PAS_chr1-4_0080_G2M9  (endoplasmic reticulum)

2846. PAS_chr1-4_0080_ERNG_FLII_NG_Rot2p_complex ER Glycan trimming II
   H2O + PAS_chr1-4_0080_G2M9 => D-Glucose + PAS_chr1-4_0080_G1M9  (endoplasmic reticulum)

2847. PAS_chr1-4_0080_ERNG_FLIII_NG_Rot2p_complex ER Glycan trimming III
   H2O + PAS_chr1-4_0080_G1M9 => D-Glucose + PAS_chr1-4_0080_M9  (endoplasmic reticulum)

2848. PAS_chr1-4_0080_ERNG_FLIV_NG_Mns1p_complex ER demanosylation I
   H2O + PAS_chr1-4_0080_M9 => D-Mannose + PAS_chr1-4_0080_M8  (endoplasmic reticulum)

2849. PAS_chr1-4_0080_M8_s_COPII_normal_ERGL1A_sec_Sec12p_Sar1p_Sec23p_Sec24p_Erv29p_Bet1p_Bos1p_complex Pre budding complex forming for soluble proteins
   H2O + GTP + PAS_chr1-4_0080_M8 => Phosphate + H+ + GDP + PAS_chr1-4_0080_M8_COP_coated  (endoplasmic reticulum)

2850. PAS_chr1-4_0080_M8_s_COPII_normal_ERGL1A_sec_Sec12p_Sar1p_Shl23p_Lst1p_Erv29p_Bet1p_Bos1p_complex Pre budding complex forming for soluble proteins
   H2O + GTP + PAS_chr1-4_0080_M8 => Phosphate + H+ + GDP + PAS_chr1-4_0080_M8_COP_coated  (endoplasmic reticulum)

2851. PAS chr1-4 0080 M9 ERAD misfold sec Kar2p complex
   16 ATP + 16 H2O + PAS_chr1-4_0080_M9 => 16 ADP + 16 Phosphate + 16 H+ + PAS_chr1-4_0080_M9_misf  (endoplasmic reticulum)

2852. PAS chr1-4 0080 M9 ERAD2B
   PAS_chr1-4_0080_M9_misf => PAS_chr1-4_0080_M9_misf_G1  (endoplasmic reticulum)

2853. PAS_chr1-4_0080_M9_ER demanosylation_s_ERAD3A_sec_Mns1p_complex
   H2O + PAS_chr1-4_0080_M9_misf_G1 => D-Mannose + PAS_chr1-4_0080_M9_misf_G2  (endoplasmic reticulum)

2854. PAS_chr1-4_0080_M9_ERNG_FL_NG_Htm1p_Pdi1P complex ER demanosylation
   H2O + PAS_chr1-4_0080_M9_misf_G2 => D-Mannose + PAS_chr1-4_0080_M9_misf_G3  (endoplasmic reticulum)

2855. PAS chr1-4 0080 M9 GPImisfoldII
   PAS_chr1-4_0080_M9_misf_G3 => PAS_chr1-4_0080_M9_misf_G4  (endoplasmic reticulum)

2856. PAS_chr1-4_0080_M9_Survaliancecplx formation of misfoled protein_Yos9p_Hrd3p_Hrd1p_Usa1p_Der1p
   PAS_chr1-4_0080_M9_misf_G4 => PAS_chr1-4_0080_M9_misf_G5  (endoplasmic reticulum)

2857. PAS chr1-4 0080 M9 cycle accumulation
   PAS_chr1-4_0080_M9_misf => PAS_chr1-4_0080_M9_misf2  (endoplasmic reticulum)

2858. PAS chr1-4 0080 M9 cycle accumulation sec acc kar2p complex
   160 ATP + 160 H2O + PAS_chr1-4_0080_M9_misf2 => 160 ADP + 160 Phosphate + 160 H+ + PAS_chr1-4_0080_M9_misfolding_acc  (endoplasmic reticulum)

2859. PAS_chr1-4_0090_OG_M1_ERNG_NG_OSTC_complex ER N-glycosylation
   (Glc)3(GlcNAc)2(Man)9(PP-Dol)1 + PAS_chr1-4_0090_OG_M1 => Dolichyl phosphate + PAS_chr1-4_0090_OG_M1_G3M9  (endoplasmic reticulum)

2860. PAS_chr1-4_0090_OG_M1_ERNG_FLI_NG_Cwh41p_complex ER Glycan trimming I
   H2O + PAS_chr1-4_0090_OG_M1_G3M9 => D-Glucose + PAS_chr1-4_0090_OG_M1_G2M9  (endoplasmic reticulum)

2861. PAS_chr1-4_0090_OG_M1_ERNG_FLII_NG_Rot2p_complex ER Glycan trimming II
   H2O + PAS_chr1-4_0090_OG_M1_G2M9 => D-Glucose + PAS_chr1-4_0090_OG_M1_G1M9  (endoplasmic reticulum)

2862. PAS_chr1-4_0090_OG_M1_ERNG_FLIII_NG_Rot2p_complex ER Glycan trimming III
   H2O + PAS_chr1-4_0090_OG_M1_G1M9 => D-Glucose + PAS_chr1-4_0090_OG_M1_M9  (endoplasmic reticulum)

2863. PAS_chr1-4_0090_OG_M1_ERNG_FLIV_NG_Mns1p_complex ER demanosylation I
   H2O + PAS_chr1-4_0090_OG_M1_M9 => D-Mannose + PAS_chr1-4_0090_OG_M1_M8  (endoplasmic reticulum)

2864. PAS_chr1-4_0090_OG_M1_M8_COPII_TransM_ERGL1B_sec_Sec12p_Sar1p_Sec23p_Sec24p_Bet1p_Bos1p_complex Pre budding complex forming for soluble proteins
   H2O + GTP + PAS_chr1-4_0090_OG_M1_M8 => Phosphate + H+ + GDP + PAS_chr1-4_0090_OG_M1_M8_COP_coated  (endoplasmic reticulum)

2865. PAS_chr1-4_0090_OG_M1_M8_COPII_TransM_ERGL1B_sec_Sec12p_Sar1p_Shl23p_Lst1p_Bet1p_Bos1p_complex Pre budding complex forming for soluble proteins
   H2O + GTP + PAS_chr1-4_0090_OG_M1_M8 => Phosphate + H+ + GDP + PAS_chr1-4_0090_OG_M1_M8_COP_coated  (endoplasmic reticulum)

2866. PAS chr1-4 0090 OG M1 M9 ERAD misfold sec Kar2p complex
   16 ATP + 16 H2O + PAS_chr1-4_0090_OG_M1_M9 => 16 ADP + 16 Phosphate + 16 H+ + PAS_chr1-4_0090_OG_M1_M9_misf  (endoplasmic reticulum)

2867. PAS chr1-4 0090 OG M1 M9 ERAD2B
   PAS_chr1-4_0090_OG_M1_M9_misf => PAS_chr1-4_0090_OG_M1_M9_misf_G1  (endoplasmic reticulum)

2868. PAS_chr1-4_0090_OG_M1_M9_ER demanosylation_s_ERAD3A_sec_Mns1p_complex
   H2O + PAS_chr1-4_0090_OG_M1_M9_misf_G1 => D-Mannose + PAS_chr1-4_0090_OG_M1_M9_misf_G2  (endoplasmic reticulum)

2869. PAS_chr1-4_0090_OG_M1_M9_ERNG_FL_NG_Htm1p_Pdi1P complex ER demanosylation
   H2O + PAS_chr1-4_0090_OG_M1_M9_misf_G2 => D-Mannose + PAS_chr1-4_0090_OG_M1_M9_misf_G3  (endoplasmic reticulum)

2870. PAS chr1-4 0090 OG M1 M9 GPImisfoldII
   PAS_chr1-4_0090_OG_M1_M9_misf_G3 => PAS_chr1-4_0090_OG_M1_M9_misf_G4  (endoplasmic reticulum)

2871. PAS_chr1-4_0090_OG_M1_M9_Survaliancecplx formation of misfoled protein_Yos9p_Hrd3p_Hrd1p_Usa1p_Der1p
   PAS_chr1-4_0090_OG_M1_M9_misf_G4 => PAS_chr1-4_0090_OG_M1_M9_misf_G5  (endoplasmic reticulum)

2872. PAS chr1-4 0090 OG M1 M9 cycle accumulation
   PAS_chr1-4_0090_OG_M1_M9_misf => PAS_chr1-4_0090_OG_M1_M9_misf2  (endoplasmic reticulum)

2873. PAS chr1-4 0090 OG M1 M9 cycle accumulation sec acc kar2p complex
   160 ATP + 160 H2O + PAS_chr1-4_0090_OG_M1_M9_misf2 => 160 ADP + 160 Phosphate + 160 H+ + PAS_chr1-4_0090_OG_M1_M9_misfolding_acc  (endoplasmic reticulum)

2874. PAS_chr1-4_0093_ERNG_NG_OSTC_complex ER N-glycosylation
   3 (Glc)3(GlcNAc)2(Man)9(PP-Dol)1 + PAS_chr1-4_0093 => 3 Dolichyl phosphate + PAS_chr1-4_0093_G3M9  (endoplasmic reticulum)

2875. PAS_chr1-4_0093_ERNG_FLI_NG_Cwh41p_complex ER Glycan trimming I
   3 H2O + PAS_chr1-4_0093_G3M9 => 3 D-Glucose + PAS_chr1-4_0093_G2M9  (endoplasmic reticulum)

2876. PAS_chr1-4_0093_ERNG_FLII_NG_Rot2p_complex ER Glycan trimming II
   3 H2O + PAS_chr1-4_0093_G2M9 => 3 D-Glucose + PAS_chr1-4_0093_G1M9  (endoplasmic reticulum)

2877. PAS_chr1-4_0093_ERNG_FLIII_NG_Rot2p_complex ER Glycan trimming III
   3 H2O + PAS_chr1-4_0093_G1M9 => 3 D-Glucose + PAS_chr1-4_0093_M9  (endoplasmic reticulum)

2878. PAS_chr1-4_0093_ERNG_FLIV_NG_Mns1p_complex ER demanosylation I
   3 H2O + PAS_chr1-4_0093_M9 => 3 D-Mannose + PAS_chr1-4_0093_M8  (endoplasmic reticulum)

2879. PAS_chr1-4_0093_M8_COPII_TransM_ERGL1B_sec_Sec12p_Sar1p_Sec23p_Sec24p_Bet1p_Bos1p_complex Pre budding complex forming for soluble proteins
   H2O + GTP + PAS_chr1-4_0093_M8 => Phosphate + H+ + GDP + PAS_chr1-4_0093_M8_COP_coated  (endoplasmic reticulum)

2880. PAS_chr1-4_0093_M8_COPII_TransM_ERGL1B_sec_Sec12p_Sar1p_Shl23p_Lst1p_Bet1p_Bos1p_complex Pre budding complex forming for soluble proteins
   H2O + GTP + PAS_chr1-4_0093_M8 => Phosphate + H+ + GDP + PAS_chr1-4_0093_M8_COP_coated  (endoplasmic reticulum)

2881. PAS chr1-4 0093 M9 ERAD misfold sec Kar2p complex
   22 ATP + 22 H2O + PAS_chr1-4_0093_M9 => 22 ADP + 22 Phosphate + 22 H+ + PAS_chr1-4_0093_M9_misf  (endoplasmic reticulum)

2882. PAS chr1-4 0093 M9 ERAD2B
   PAS_chr1-4_0093_M9_misf => PAS_chr1-4_0093_M9_misf_G1  (endoplasmic reticulum)

2883. PAS_chr1-4_0093_M9_ER demanosylation_s_ERAD3A_sec_Mns1p_complex
   3 H2O + PAS_chr1-4_0093_M9_misf_G1 => 3 D-Mannose + PAS_chr1-4_0093_M9_misf_G2  (endoplasmic reticulum)

2884. PAS_chr1-4_0093_M9_ERNG_FL_NG_Htm1p_Pdi1P complex ER demanosylation
   3 H2O + PAS_chr1-4_0093_M9_misf_G2 => 3 D-Mannose + PAS_chr1-4_0093_M9_misf_G3  (endoplasmic reticulum)

2885. PAS chr1-4 0093 M9 GPImisfoldII
   PAS_chr1-4_0093_M9_misf_G3 => PAS_chr1-4_0093_M9_misf_G4  (endoplasmic reticulum)

2886. PAS chr1-4 0093 M9 sec Ubc6p Ubc7p Hrd1p Hrd3p Der1p complex
   PAS_chr1-4_0093_M9_misf_G4 => PAS_chr1-4_0093_M9_misf_G5  (endoplasmic reticulum)

2887. PAS chr1-4 0093 M9 ERADM2 sec Ubc6p Ubc7p Doa10p complex
   PAS_chr1-4_0093_M9_misf_G4 => PAS_chr1-4_0093_M9_misf_G5  (endoplasmic reticulum)

2888. PAS chr1-4 0093 M9 cycle accumulation
   PAS_chr1-4_0093_M9_misf => PAS_chr1-4_0093_M9_misf2  (endoplasmic reticulum)

2889. PAS chr1-4 0093 M9 cycle accumulation sec acc kar2p complex
   220 ATP + 220 H2O + PAS_chr1-4_0093_M9_misf2 => 220 ADP + 220 Phosphate + 220 H+ + PAS_chr1-4_0093_M9_misfolding_acc  (endoplasmic reticulum)

2890. PAS_chr1-4_0194_ERNG_NG_OSTC_complex ER N-glycosylation
   (Glc)3(GlcNAc)2(Man)9(PP-Dol)1 + PAS_chr1-4_0194 => Dolichyl phosphate + PAS_chr1-4_0194_G3M9  (endoplasmic reticulum)

2891. PAS_chr1-4_0194_ERNG_FLI_NG_Cwh41p_complex ER Glycan trimming I
   H2O + PAS_chr1-4_0194_G3M9 => D-Glucose + PAS_chr1-4_0194_G2M9  (endoplasmic reticulum)

2892. PAS_chr1-4_0194_ERNG_FLII_NG_Rot2p_complex ER Glycan trimming II
   H2O + PAS_chr1-4_0194_G2M9 => D-Glucose + PAS_chr1-4_0194_G1M9  (endoplasmic reticulum)

2893. PAS_chr1-4_0194_ERNG_FLIII_NG_Rot2p_complex ER Glycan trimming III
   H2O + PAS_chr1-4_0194_G1M9 => D-Glucose + PAS_chr1-4_0194_M9  (endoplasmic reticulum)

2894. PAS_chr1-4_0194_ERNG_FLIV_NG_Mns1p_complex ER demanosylation I
   H2O + PAS_chr1-4_0194_M9 => D-Mannose + PAS_chr1-4_0194_M8  (endoplasmic reticulum)

2895. PAS_chr1-4_0194_M8_COPII_TransM_ERGL1B_sec_Sec12p_Sar1p_Sec23p_Sec24p_Bet1p_Bos1p_complex Pre budding complex forming for soluble proteins
   H2O + GTP + PAS_chr1-4_0194_M8 => Phosphate + H+ + GDP + PAS_chr1-4_0194_M8_COP_coated  (endoplasmic reticulum)

2896. PAS_chr1-4_0194_M8_COPII_TransM_ERGL1B_sec_Sec12p_Sar1p_Shl23p_Lst1p_Bet1p_Bos1p_complex Pre budding complex forming for soluble proteins
   H2O + GTP + PAS_chr1-4_0194_M8 => Phosphate + H+ + GDP + PAS_chr1-4_0194_M8_COP_coated  (endoplasmic reticulum)

2897. PAS chr1-4 0194 M9 ERAD misfold sec Kar2p complex
   14 ATP + 14 H2O + PAS_chr1-4_0194_M9 => 14 ADP + 14 Phosphate + 14 H+ + PAS_chr1-4_0194_M9_misf  (endoplasmic reticulum)

2898. PAS chr1-4 0194 M9 ERAD2B
   PAS_chr1-4_0194_M9_misf => PAS_chr1-4_0194_M9_misf_G1  (endoplasmic reticulum)

2899. PAS_chr1-4_0194_M9_ER demanosylation_s_ERAD3A_sec_Mns1p_complex
   H2O + PAS_chr1-4_0194_M9_misf_G1 => D-Mannose + PAS_chr1-4_0194_M9_misf_G2  (endoplasmic reticulum)

2900. PAS_chr1-4_0194_M9_ERNG_FL_NG_Htm1p_Pdi1P complex ER demanosylation
   H2O + PAS_chr1-4_0194_M9_misf_G2 => D-Mannose + PAS_chr1-4_0194_M9_misf_G3  (endoplasmic reticulum)

2901. PAS chr1-4 0194 M9 GPImisfoldII
   PAS_chr1-4_0194_M9_misf_G3 => PAS_chr1-4_0194_M9_misf_G4  (endoplasmic reticulum)

2902. PAS_chr1-4_0194_M9_Survaliancecplx formation of misfoled protein_Yos9p_Hrd3p_Hrd1p_Usa1p_Der1p
   PAS_chr1-4_0194_M9_misf_G4 => PAS_chr1-4_0194_M9_misf_G5  (endoplasmic reticulum)

2903. PAS chr1-4 0194 M9 cycle accumulation
   PAS_chr1-4_0194_M9_misf => PAS_chr1-4_0194_M9_misf2  (endoplasmic reticulum)

2904. PAS chr1-4 0194 M9 cycle accumulation sec acc kar2p complex
   140 ATP + 140 H2O + PAS_chr1-4_0194_M9_misf2 => 140 ADP + 140 Phosphate + 140 H+ + PAS_chr1-4_0194_M9_misfolding_acc  (endoplasmic reticulum)

2905. PAS_chr1-4_0233_ERNG_NG_OSTC_complex ER N-glycosylation
   2 (Glc)3(GlcNAc)2(Man)9(PP-Dol)1 + PAS_chr1-4_0233 => 2 Dolichyl phosphate + PAS_chr1-4_0233_G3M9  (endoplasmic reticulum)

2906. PAS_chr1-4_0233_ERNG_FLI_NG_Cwh41p_complex ER Glycan trimming I
   2 H2O + PAS_chr1-4_0233_G3M9 => 2 D-Glucose + PAS_chr1-4_0233_G2M9  (endoplasmic reticulum)

2907. PAS_chr1-4_0233_ERNG_FLII_NG_Rot2p_complex ER Glycan trimming II
   2 H2O + PAS_chr1-4_0233_G2M9 => 2 D-Glucose + PAS_chr1-4_0233_G1M9  (endoplasmic reticulum)

2908. PAS_chr1-4_0233_ERNG_FLIII_NG_Rot2p_complex ER Glycan trimming III
   2 H2O + PAS_chr1-4_0233_G1M9 => 2 D-Glucose + PAS_chr1-4_0233_M9  (endoplasmic reticulum)

2909. PAS_chr1-4_0233_ERNG_FLIV_NG_Mns1p_complex ER demanosylation I
   2 H2O + PAS_chr1-4_0233_M9 => 2 D-Mannose + PAS_chr1-4_0233_M8  (endoplasmic reticulum)

2910. PAS_chr1-4_0233_M8_COPII_TransM_ERGL1B_sec_Sec12p_Sar1p_Sec23p_Sec24p_Bet1p_Bos1p_complex Pre budding complex forming for soluble proteins
   H2O + GTP + PAS_chr1-4_0233_M8 => Phosphate + H+ + GDP + PAS_chr1-4_0233_M8_COP_coated  (endoplasmic reticulum)

2911. PAS_chr1-4_0233_M8_COPII_TransM_ERGL1B_sec_Sec12p_Sar1p_Shl23p_Lst1p_Bet1p_Bos1p_complex Pre budding complex forming for soluble proteins
   H2O + GTP + PAS_chr1-4_0233_M8 => Phosphate + H+ + GDP + PAS_chr1-4_0233_M8_COP_coated  (endoplasmic reticulum)

2912. PAS chr1-4 0233 M9 ERAD misfold sec Kar2p complex
   28 ATP + 28 H2O + PAS_chr1-4_0233_M9 => 28 ADP + 28 Phosphate + 28 H+ + PAS_chr1-4_0233_M9_misf  (endoplasmic reticulum)

2913. PAS chr1-4 0233 M9 ERAD2B
   PAS_chr1-4_0233_M9_misf => PAS_chr1-4_0233_M9_misf_G1  (endoplasmic reticulum)

2914. PAS_chr1-4_0233_M9_ER demanosylation_s_ERAD3A_sec_Mns1p_complex
   2 H2O + PAS_chr1-4_0233_M9_misf_G1 => 2 D-Mannose + PAS_chr1-4_0233_M9_misf_G2  (endoplasmic reticulum)

2915. PAS_chr1-4_0233_M9_ERNG_FL_NG_Htm1p_Pdi1P complex ER demanosylation
   2 H2O + PAS_chr1-4_0233_M9_misf_G2 => 2 D-Mannose + PAS_chr1-4_0233_M9_misf_G3  (endoplasmic reticulum)

2916. PAS chr1-4 0233 M9 GPImisfoldII
   PAS_chr1-4_0233_M9_misf_G3 => PAS_chr1-4_0233_M9_misf_G4  (endoplasmic reticulum)

2917. PAS chr1-4 0233 M9 sec Ubc6p Ubc7p Hrd1p Hrd3p Der1p complex
   PAS_chr1-4_0233_M9_misf_G4 => PAS_chr1-4_0233_M9_misf_G5  (endoplasmic reticulum)

2918. PAS chr1-4 0233 M9 ERADM2 sec Ubc6p Ubc7p Doa10p complex
   PAS_chr1-4_0233_M9_misf_G4 => PAS_chr1-4_0233_M9_misf_G5  (endoplasmic reticulum)

2919. PAS chr1-4 0233 M9 cycle accumulation
   PAS_chr1-4_0233_M9_misf => PAS_chr1-4_0233_M9_misf2  (endoplasmic reticulum)

2920. PAS chr1-4 0233 M9 cycle accumulation sec acc kar2p complex
   280 ATP + 280 H2O + PAS_chr1-4_0233_M9_misf2 => 280 ADP + 280 Phosphate + 280 H+ + PAS_chr1-4_0233_M9_misfolding_acc  (endoplasmic reticulum)

2921. PAS_chr1-4_0274_OG_M1_ERNG_NG_OSTC_complex ER N-glycosylation
   (Glc)3(GlcNAc)2(Man)9(PP-Dol)1 + PAS_chr1-4_0274_OG_M1 => Dolichyl phosphate + PAS_chr1-4_0274_OG_M1_G3M9  (endoplasmic reticulum)

2922. PAS_chr1-4_0274_OG_M1_ERNG_FLI_NG_Cwh41p_complex ER Glycan trimming I
   H2O + PAS_chr1-4_0274_OG_M1_G3M9 => D-Glucose + PAS_chr1-4_0274_OG_M1_G2M9  (endoplasmic reticulum)

2923. PAS_chr1-4_0274_OG_M1_ERNG_FLII_NG_Rot2p_complex ER Glycan trimming II
   H2O + PAS_chr1-4_0274_OG_M1_G2M9 => D-Glucose + PAS_chr1-4_0274_OG_M1_G1M9  (endoplasmic reticulum)

2924. PAS_chr1-4_0274_OG_M1_ERNG_FLIII_NG_Rot2p_complex ER Glycan trimming III
   H2O + PAS_chr1-4_0274_OG_M1_G1M9 => D-Glucose + PAS_chr1-4_0274_OG_M1_M9  (endoplasmic reticulum)

2925. PAS_chr1-4_0274_OG_M1_ERNG_FLIV_NG_Mns1p_complex ER demanosylation I
   H2O + PAS_chr1-4_0274_OG_M1_M9 => D-Mannose + PAS_chr1-4_0274_OG_M1_M8  (endoplasmic reticulum)

2926. PAS_chr1-4_0274_OG_M1_M8_COPII_TransM_ERGL1B_sec_Sec12p_Sar1p_Sec23p_Sec24p_Bet1p_Bos1p_complex Pre budding complex forming for soluble proteins
   H2O + GTP + PAS_chr1-4_0274_OG_M1_M8 => Phosphate + H+ + GDP + PAS_chr1-4_0274_OG_M1_M8_COP_coated  (endoplasmic reticulum)